One subsystem of Generic genome-scale metabolic model of Homo sapiens (QuantitativeBiology/ai-hackathon-humangem), a genome-scale metabolic model of Homo sapiens: 9 reactions and 6 genes.

reaction | equation | compartment | EC | gene rule | PMID
cis-aconitate carboxy-lyase | cis-aconitate + H+ → CO2 + itaconate | mitochondria | 4.1.1.6 | ACOD1 | 23610393, 31548418
Itaconate:CoA ligase (GDP-forming) | CoA + GTP + itaconate ⇌ GDP + itaconyl-CoA + Pi | mitochondria | 6.2.1.5 | (SUCLG1 and SUCLG2) or (SUCLA2 and SUCLG1) | -
Itaconate:CoA ligase (ADP-forming) | ADP + itaconyl-CoA + Pi ⇌ ATP + CoA + itaconate | mitochondria | 6.2.1.5 | (SUCLG1 and SUCLG2) or (SUCLA2 and SUCLG1) | -
(3S)-citramalyl-CoA hydro-lyase (itaconyl-CoA-forming) | H2O + itaconyl-CoA → (3S)-citramalyl-CoA | mitochondria | 4.2.1.56 | AUH | 29056341
itaconyl-CoA hydratase ((3S)-citramalyl-CoA) | (3S)-citramalyl-CoA ⇌ H2O + mesaconyl-CoA | mitochondria | 4.2.1.56 | - | -
succinate-CoA ligase (ADP-forming) (mesaconyl-CoA) | ADP + mesaconyl-CoA + Pi ⇌ ATP + CoA + mesaconate | mitochondria | 6.2.1.5 | (SUCLG1 and SUCLG2) or (SUCLA2 and SUCLG1) | -
succinate-CoA ligase (ADP-forming) (mesaconate) | CoA + GTP + mesaconate ⇌ GDP + mesaconyl-CoA + Pi | mitochondria | 6.2.1.5 | (SUCLG1 and SUCLG2) or (SUCLA2 and SUCLG1) | -
mesaconyl-CoA hydrolysis | H2O + mesaconyl-CoA → acetyl-CoA + pyruvate | mitochondria | - | - | -
(3S)-citramalyl-CoA pyruvate-lyase (acetyl-CoA-forming) | (3S)-citramalyl-CoA → acetyl-CoA + pyruvate | mitochondria | 4.1.3.25 | CLYBL | 24334609

Subsystem: C5-branched dibasic acid metabolism